One subsystem of Path2Models BMID000000142808, a genome-scale metabolic model of Borrelia afzelii (strain PKo): 3 reactions and 3 genes.
The model assigns no subsystems; reactions are grouped by the KEGG pathway of their KEGG reaction, so a group may be only a fragment of its pathway. Arrows are two-way because the pipeline did not curate directions.

1. butanoyl-CoA:acetyl-CoA C-butanoyltransferase, EC 2.3.1.155, 2.3.1.16, 2.3.1.9
   CoA + 3-oxohexanoyl-CoA ⇌ acetyl-CoA(4-) + butanoyl-CoA  (intracellular)
   Genes: BafPKo_0107

2. Acetyl-CoA:acetyl-CoA C-acetyltransferase, EC 2.3.1.16, 2.3.1.9
   CoA + acetoacetyl-CoA(4-) ⇌ 2 acetyl-CoA(4-)  (intracellular)
   Genes: BafPKo_0107

3. Palmitate:CoA ligase (AMP-forming), EC 6.2.1.12, 6.2.1.3
   diphosphate(3-) + AMP + palmitoyl-CoA ⇌ palmitate + CoA + ATP  (intracellular)
   Genes: BafPKo_0135 or BafPKo_0609

Subsystem: Fatty acid degradation